Aminobenzoate degradation in Lactiplantibacillus plantarum
Subsystem of Lactobacillus plantarum strain GB-LP1 (Tjmoutinho/Lactobacillus), a genome-scale metabolic model of Lactiplantibacillus plantarum. It holds 3 reactions and 2 genes.
The model file names no subsystems; reactions are grouped by the subsystem or pathway that their identifiers have in BiGG, VMH, KEGG or MetaCyc, so a group may be only a fragment of its pathway.

1. Acylamide aminohydrolase, EC 3.5.1.4
   H2O + Benzamide => NH3 + Benzoate  (cytosol)
   Genes: 1590_._551_._peg_._356

2. rxn03721, EC 3.1.8.1
   H2O + DNTP <=> H+ + PNP + DETP  (cytosol)
   Genes: 1590_._551_._peg_._548

3. rxn03837, EC 3.1.8.1
   H2O + Paraoxon <=> H+ + PNP + Diethylphosphoric acid  (cytosol)
   Genes: 1590_._551_._peg_._548

Genes: 1590_._551_._peg_._356, 1590_._551_._peg_._548